One subsystem of Path2Models BMID000000141348, a genome-scale metabolic model of Stenotrophomonas maltophilia (strain K279a): 2 reactions and 1 gene.
The model assigns no subsystems; reactions are grouped by the KEGG pathway of their KEGG reaction, so a group may be only a fragment of its pathway. Arrows are two-way because the pipeline did not curate directions.

- H(+) + UDP + beta-D-GalNAc-(1->4)-[alpha-Neu5Ac-(2->3)]-beta-D-Gal-(1->4)-beta-D-Glc-(1<->1')-Cer <=> UDP-N-acetyl-alpha-D-galactosamine + alpha-N-acetylneuraminyl-(2->3)-alpha-D-galactosyl-(1->4)-beta-D-glucosyl-(1<->1)-ceramide in the intracellular. (N-Acetylneuraminyl)-galactosylglucosylceramide N-acetylgalactosaminyltransferase (EC 2.4.1.165, 2.4.1.92), encoded by Smlt4027.
- H2O + beta-D-GalNAc-(1->4)-[alpha-Neu5Ac-(2->3)]-beta-D-Gal-(1->4)-beta-D-Glc-(1<->1')-Cer <=> N-acetyl-D-galactosamine + alpha-N-acetylneuraminyl-(2->3)-alpha-D-galactosyl-(1->4)-beta-D-glucosyl-(1<->1)-ceramide in the intracellular. N-Acetyl-D-galactosaminyl-(N-acetylneuraminyl)-D-galactosyl-D- glucosylceramide N-acetylhexosaminohydrolase (EC 3.2.1.52), encoded by Smlt4027.

Subsystem: Glycosphingolipid biosynthesis - ganglio series